Pathway: Degradation of aromatic compounds - Myxococcus xanthus
KEGG pathway mxa01220
Organism: Myxococcus xanthus (Prokaryotes > Bacteria > Myxococcota > Myxococcus)
Derived from the reference map by orthology, which does not show that the pathway is active here.
Class: Pathway map

## Reactions
- 2-Hydroxymuconate semialdehyde => 2-Hydroxymuconate. 2-Hydroxymuconate semialdehyde + NAD+ + H2O <=> 2-Hydroxymuconate + NADH + H+ (R02762, EC 1.2.1.85). Catalysed by aminomuconate-semialdehyde/2-hydroxymuconate-6-semialdehyde dehydrogenase: MXAN_0921.
- gamma-Oxalocrotonate => 2-Hydroxy-2,4-pentadienoate. gamma-Oxalocrotonate <=> 2-Hydroxy-2,4-pentadienoate + CO2 (R02602, EC 4.1.1.77). Catalysed by 2-oxo-3-hexenedioate decarboxylase: MXAN_0925.
- 2-Hydroxy-5-methyl-cis,cis-muconic semialdehyde => 2-Hydroxy-5-methyl-cis,cis-muconate. 2-Hydroxy-5-methyl-cis,cis-muconic semialdehyde + NAD+ + H2O <=> 2-Hydroxy-5-methyl-cis,cis-muconate + NADH + H+ (R05353, EC 1.2.1.85). Catalysed by aminomuconate-semialdehyde/2-hydroxymuconate-6-semialdehyde dehydrogenase: MXAN_0921.
- 2-Oxo-5-methyl-cis-muconate => 2-Hydroxy-cis-hex-2,4-dienoate. 2-Oxo-5-methyl-cis-muconate <=> 2-Hydroxy-cis-hex-2,4-dienoate + CO2 (R05374, EC 4.1.1.77). Catalysed by 2-oxo-3-hexenedioate decarboxylase: MXAN_0925.
- trans-Cinnamate => cis-3-(3-Carboxyethenyl)-3,5-cyclohexadiene-1,2-diol. trans-Cinnamate + Oxygen + NADH + H+ <=> cis-3-(3-Carboxyethenyl)-3,5-cyclohexadiene-1,2-diol + NAD+ (R06783, EC 1.14.12.19). Catalysed by 3-phenylpropionate/trans-cinnamate dioxygenase ferredoxin component: MXAN_2758.
- trans-3-Hydroxycinnamate => trans-2,3-Dihydroxycinnamate. trans-3-Hydroxycinnamate + Oxygen + NADH + H+ <=> trans-2,3-Dihydroxycinnamate + H2O + NAD+ (R06787, EC 1.14.13.127). Catalysed by 3-(3-hydroxy-phenyl)propionate hydroxylase: MXAN_1594, MXAN_3533, MXAN_7320.
- 2-Oxo-2,3-dihydrofuran-5-acetate => 3-Oxoadipate. 2-Oxo-2,3-dihydrofuran-5-acetate + H2O <=> 3-Oxoadipate (R02991, EC 3.1.1.24). Catalysed by 3-oxoadipate enol-lactonase: MXAN_1375, MXAN_7232, MXAN_7315.
- 4-Hydroxyphenylacetate => 3,4-Dihydroxyphenylacetate. 4-Hydroxyphenylacetate + Oxygen + NADH + H+ <=> 3,4-Dihydroxyphenylacetate + NAD+ + H2O (R02698, EC 1.14.14.9). Catalysed by flavin reductase (NADH): MXAN_4827.
- 3-(3-Hydroxyphenyl)propanoic acid => 3-(2,3-Dihydroxyphenyl)propanoate. 3-(3-Hydroxyphenyl)propanoic acid + Oxygen + NADH + H+ <=> 3-(2,3-Dihydroxyphenyl)propanoate + H2O + NAD+ (R06786, EC 1.14.13.127). Catalysed by 3-(3-hydroxy-phenyl)propionate hydroxylase: MXAN_1594, MXAN_3533, MXAN_7320.
- Phenylpropanoate => cis-3-(Carboxy-ethyl)-3,5-cyclo-hexadiene-1,2-diol. Phenylpropanoate + Oxygen + NADH + H+ <=> cis-3-(Carboxy-ethyl)-3,5-cyclo-hexadiene-1,2-diol + NAD+ (R06782, EC 1.14.12.19). Catalysed by 3-phenylpropionate/trans-cinnamate dioxygenase ferredoxin component: MXAN_2758.
- 1-Hydroxymethylnaphthalene => 1-Naphthaldehyde. 1-Hydroxymethylnaphthalene + NAD+ <=> 1-Naphthaldehyde + NADH + H+ (R06917, EC 1.1.1.1). Catalysed by S-(hydroxymethyl)glutathione dehydrogenase / alcohol dehydrogenase: MXAN_7094; alcohol dehydrogenase, propanol-preferring: MXAN_0456.
- (2-Naphthyl)methanol => 2-Naphthaldehyde. (2-Naphthyl)methanol + NAD+ <=> 2-Naphthaldehyde + NADH + H+ (R06927, EC 1.1.1.1). Catalysed by S-(hydroxymethyl)glutathione dehydrogenase / alcohol dehydrogenase: MXAN_7094; alcohol dehydrogenase, propanol-preferring: MXAN_0456.
